One subsystem of 1196178.3 (emmamglass/PATHGENN), a genome-scale metabolic model of Listeria monocytogenes serotype 1/2a str. 98-2035: 4 reactions and 9 genes.
The model file names no subsystems; reactions are grouped by the subsystem or pathway that their identifiers have in BiGG, VMH, KEGG or MetaCyc, so a group may be only a fragment of its pathway.
Gene identifiers with a prefix, such as lmn:LM5578_2629, appear to be sequence matches in KEGG and can belong to other species.

1. 3-Sulfino-L-alanine carboxy-lyase, EC 4.1.1.15, 4.1.1.29
   3-Sulfinoalanine + H+ -> Hypotaurine + CO2  (cytosol)
   Genes: lmn:LM5578_2629 or lmn:LM5578_2562 or lmn:LM5578_0480

2. 3-Sulfo-L-Alanine Carboxy-Lyase (Taurine-Forming), EC 4.1.1.-, 4.1.1.15, 4.1.1.29
   L-Cysteate + H+ -> Taurine + CO2  (cytosol)
   Genes: lmn:LM5578_2629 or lmn:LM5578_2562 or lmn:LM5578_0480

3. Acetate Kinase (Ec:2.7.2.1), EC 2.7.2.15
   ATP + Acetate <-> Acetylphosphate + ADP  (cytosol)
   Genes: lmn:LM5578_1727 or achr:C2U31_11105 or lmn:LM5578_1241

4. Acetyl-Coa:Phosphate Acetyltransferase, EC 2.3.1.8
   Acetyl-CoA + Phosphate <-> CoA + Acetylphosphate  (cytosol)
   Genes: lia:JL58_06030 or lmo:lmo2103 or rtg:NCTC13098_06494

Subsystem: Taurine and hypotaurine metabolism